Vancomycin resistance - Zymomonas mobilis subsp. mobilis ATCC 29191
KEGG pathway zmb01502
Organism: Zymomonas mobilis subsp. mobilis ATCC 29191 (Prokaryotes > Bacteria > Alphaproteobacteria > Zymomonas)
Projected from a reference pathway through KEGG orthologs, so not all of it need apply to this organism.
Class: Human Diseases > Drug resistance: antimicrobial

Vancomycin (VCM) is a glycopeptide antibiotic agent that inhibits the synthesis of peptidolgycan in the production of bacterial cell walls. It is active in most Gram-positive bacteria and acts by binding to the D-Ala-D-Ala C-terminus of pentapeptide, thus blocking the addition of subunits to the peptidoglycan backbone. The resistance to VCM was first described among enterococci in the late 1980s in Europe. Subsequently, vancomycin-resistant enteococci (VRE) have been observed in many countries. The genes encoding resistance are carried on plasmids that can tranfer themselves from cell to cell and on tranponsons that can jump from plamids to the chromosome. Up to now, at least six resistance operon types are characterized, namely VanA, VanB, VanC, VanD, VanE and VanG. The VanA and VanB operons are detected on plasmids or in the chromosome, whereas the rest are found in the chromosome. In addition, Streptomyces, which is non-pathogenic, non-glycopeptide-producing actinomycete, also shows high-level resistance to VCM. In Streptomyces, novel genes (vanK and vanJ) are characterized with no counterparts found in the resistance clusters of pathogenic bacteria. The expression of vancomycin resistance pathway is induced by the VanS-VanR two component system, and D-Ala-D-Lac or D-Ala-D-Ser dipsipeptides are formed in place of D-Ala-D-Ala dipeptide. Thus, VCM cannot bind to pentadepsipeptide[D-Lac] or pentadepsipeptide[D-Ser]. The D-Ala-D-Lac variation shows high levels of resistance to VCM, especially in VanA type, wheras the D-Ala-D-Ser variation shows low levels of resistance. The modified pepidoglycan can interact with cross-linking enzymes (PBPs), thus cell wall is successfully formed.

## Genes
ZZ6_0458: D-alanine--D-alanine ligase [K01921; EC 6.3.2.4]
ZZ6_1517: Alanine racemase [K01775; EC 5.1.1.1]
ZZ6_0465: UDP-N-acetylmuramoylalanyl-D-glutamyl-2,6-diaminopimelate/D-alanyl-D-alanyl ligase [K01929; EC 6.3.2.10]
ZZ6_0464: Phospho-N-acetylmuramoyl-pentapeptide-transferase [K01000; EC 2.7.8.13]
ZZ6_0461: UDP-N-acetylglucosamine--N-acetylmuramyl-(pentapeptide) pyrophosphoryl-undecaprenol N-acetylglucosamine transferase [K02563; EC 2.4.1.227]
